m9-EX_glc__D_e10.0-EX_thr__L_e6.67Context_Model (extrevaro/e-merlin): Pentose phosphate pathway
Organism: Escherichia coli str. K-12 substr. MG1655
12 reactions and 15 genes.
The model file names no subsystems; reactions are grouped by the subsystem or pathway that their identifiers have in BiGG, VMH, KEGG or MetaCyc, so a group may be only a fragment of its pathway.

1. Glucose 6-phosphate dehydrogenase, EC 1.1.1.363, 1.1.1.49
   D-Glucose 6-phosphate + NADP+ ⇌ 6-phospho-D-glucono-1,5-lactone + H+ + NADPH  (cytosol)
   Genes: zwf

2. 6-phosphogluconolactonase, EC 3.1.1.31
   6-phospho-D-glucono-1,5-lactone + H2O → 6-Phospho-D-gluconate + H+  (cytosol)
   Genes: pgl

3. 6-phosphogluconate dehydratase, EC 4.2.1.12
   6-Phospho-D-gluconate → 2-Dehydro-3-deoxy-D-gluconate 6-phosphate + H2O  (cytosol)
   Genes: edd

4. 2-dehydro-3-deoxy-phosphogluconate aldolase, EC 4.1.2.14, 4.1.2.55
   2-Dehydro-3-deoxy-D-gluconate 6-phosphate → Glyceraldehyde 3-phosphate + Pyruvate  (cytosol)
   Genes: eda

5. Transketolase, EC 2.2.1.1
   Alpha-D-Ribose 5-phosphate + D-Xylulose 5-phosphate ⇌ Glyceraldehyde 3-phosphate + Sedoheptulose 7-phosphate  (cytosol)
   Genes: tktB or tktA

6. Transketolase, EC 2.2.1.1
   D-Erythrose 4-phosphate + D-Xylulose 5-phosphate ⇌ D-Fructose 6-phosphate + Glyceraldehyde 3-phosphate  (cytosol)
   Genes: tktB or tktA

7. Transaldolase, EC 2.2.1.2
   Glyceraldehyde 3-phosphate + Sedoheptulose 7-phosphate ⇌ D-Erythrose 4-phosphate + D-Fructose 6-phosphate  (cytosol)
   Genes: talB or talA

8. Sedoheptulose 1,7-bisphosphate D-glyceraldehyde-3-phosphate-lyase, EC 4.1.2, 4.1.2.13
   Sedoheptulose 1,7-bisphosphate ⇌ Dihydroxyacetone phosphate + D-Erythrose 4-phosphate  (cytosol)
   Genes: fbaA

9. Phosphofructokinase (s7p), EC 2.7.1, 2.7.1.11
   ATP C10H12N5O13P3 + Sedoheptulose 7-phosphate → ADP C10H12N5O10P2 + H+ + Sedoheptulose 1,7-bisphosphate  (cytosol)
   Genes: pfkA

10. Phosphogluconate dehydrogenase, EC 1.1.1.351, 1.1.1.44
   6-Phospho-D-gluconate + NADP+ → CO2 + NADPH + D-Ribulose 5-phosphate  (cytosol)
   Genes: gnd

11. Ribulose 5-phosphate 3-epimerase, EC 5.1.3.1
   D-Ribulose 5-phosphate ⇌ D-Xylulose 5-phosphate  (cytosol)
   Genes: rpe or sgcE

12. Ribose-5-phosphate isomerase, EC 5.3.1.6
   Alpha-D-Ribose 5-phosphate ⇌ D-Ribulose 5-phosphate  (cytosol)
   Genes: rpiA or rpiB

Genes: eda, edd, fbaA, zwf, gnd, pgl, pfkA, rpe, sgcE, rpiA, rpiB, tktB, tktA, talB, talA